Lactobacillus rhamnosus strain Lr053 (Tjmoutinho/Lactobacillus): D-Glutamine and D-glutamate metabolism
Organism: Lacticaseibacillus rhamnosus
3 reactions and 5 genes.
The model file names no subsystems; reactions are grouped by the subsystem or pathway that their identifiers have in BiGG, VMH, KEGG or MetaCyc, so a group may be only a fragment of its pathway.

1. glutamate racemase, EC 5.1.1.3
   L-Glutamate ⇌ D-Glutamate  (cytosol)
   Genes: 47715__SBML_DOT`SBML_DOT__peg_._252 or (47715__SBML_DOT`SBML_DOT__peg_._3023 or 47715__SBML_DOT`SBML_DOT__peg_._3696)

2. UDP-N-acetylmuramoyl-L-alanine:D-glutamate ligase(ADP-forming), EC 6.3.2.9
   ATP + D-Glutamate + UDP-N-acetylmuramoyl-L-alanine → ADP + Phosphate + H+ + UDP-N-acetylmuramoyl-L-alanyl-D-glutamate  (cytosol)
   Genes: 47715__SBML_DOT`SBML_DOT__peg_._2714 or 47715__SBML_DOT`SBML_DOT__peg_._3512

3. UDP-N-acetylmuramate:L-alanine ligase (ADP-forming), EC 6.3.2.8
   ATP + L-Alanine + UDP-MurNAc → ADP + Phosphate + H+ + UDP-N-acetylmuramoyl-L-alanine  (cytosol)